AGORA2 Staphylococcus aureus M1291: Purine catabolism
Organism: Staphylococcus aureus M1291
10 reactions and 9 genes.

1. 5aizc decarboxylase (5AIZCDC), EC 4.1.1.21
   5-amino-1-(5-phospho-D-ribosyl)imidazole-4-carboxylate + proton => 5-amino-1-(5-phospho-D-ribosyl)imidazole + Carbon dioxide  (cytosol)
   Genes: (U7M_RS08675 and U7M_RS08680) or U7M_RS08680 or U7M_RS08675

2. adenosine hydrolase (ADNUC), EC 3.2.2.8
   Adenosine + Water => Adenine + D-ribose  (cytosol)
   Genes: U7M_RS04965

3. Purine-Nucleoside Phosphorylase (Deoxyadenosine) (PUNP2), EC 2.4.2.1
   2-deoxyadenosine + hydrogenphosphate <=> 2-Deoxy-D-ribose 1-phosphate + Adenine  (cytosol)
   Genes: U7M_RS14220 or U7M_RS04445

4. Purine-Nucleoside Phosphorylase (Deoxyguanosine) (PUNP4), EC 2.4.2.1, 2.4.2.4
   Deoxyguanosine + hydrogenphosphate <=> 2-Deoxy-D-ribose 1-phosphate + Guanine  (cytosol)
   Genes: U7M_RS04445 or U7M_RS14220

5. Purine-Nucleoside Phosphorylase (Deoxyinosine) (PUNP6), EC 2.4.2.1, 2.4.2.4
   Deoxyinosine + hydrogenphosphate <=> 2-Deoxy-D-ribose 1-phosphate + Hypoxanthine  (cytosol)
   Genes: U7M_RS14220 or U7M_RS04445

6. Purine-Nucleoside Phosphorylase (Inosine) (PUNP5), EC 2.4.2.1, 2.4.2.15
   Inosine + hydrogenphosphate <=> Hypoxanthine + alpha-D-Ribose 1-phosphate  (cytosol)
   Genes: U7M_RS04445 or U7M_RS14220

7. Purine-Nucleoside Phosphorylase (Guanosine) (PUNP3), EC 2.4.2.1, 2.4.2.15
   Guanosine + hydrogenphosphate <=> Guanine + alpha-D-Ribose 1-phosphate  (cytosol)
   Genes: U7M_RS14220 or U7M_RS04445

8. 5-Nucleotidase (IMP) (NTD11), EC 3.1.3.5, 3.1.3.99
   Water + IMP => Inosine + hydrogenphosphate  (cytosol)
   Genes: U7M_RS17160

9. xanthine phosphoribosyltransferase (XPPT), EC 2.4.2.22, 2.4.2.8
   5-Phospho-alpha-D-ribose 1-diphosphate + Xanthine => Diphosphate + Xanthosine 5-phosphate  (cytosol)
   Genes: 1158484.3.333.peg

10. Xanthine phosphoribosyltransferase, reversible (XPPTr), EC 2.4.2.22, 2.4.2.8
   Diphosphate + Xanthosine 5-phosphate <=> 5-Phospho-alpha-D-ribose 1-diphosphate + Xanthine  (cytosol)
   Genes: U7M_RS06155 or U7M_RS05660

Genes: U7M_RS08675, U7M_RS08680, U7M_RS04965, U7M_RS17160, U7M_RS14220, U7M_RS04445, 1158484.3.333.peg, U7M_RS06155, U7M_RS05660